One subsystem of model_modified (SysBioChalmers/EnzymeConstrained_humanModels), a genome-scale metabolic model of Homo sapiens: 13 reactions and 25 genes.

reaction | equation | compartment | EC | gene rule | PMID
HMR_4402 | 6-deoxy-L-galactose + ATP <=> ADP + L-fucose-1-phosphate | cytosol | 2.7.1.52 | FCSK | -
HMR_4401 | GDP-L-fucose + PPi <=> GTP + L-fucose-1-phosphate | cytosol | 2.7.7.30 | FPGT | -
HMR_4297 | ATP + fructose-6-phosphate => ADP + fructose-2,6-bisphosphate | cytosol | 2.7.1.105 | PFKFB4 or PFKFB2 or PFKFB1 or PFKFB3 | -
HMR_4315 | D-glucitol + NAD+ <=> fructose + H+ + NADH | cytosol | 1.1.1.14 | SORD | -
HMR_4319 | ATP + fructose => ADP + fructose-6-phosphate | cytosol | 2.7.1.1 | HKDC1 or HK1 or HK2 or HK3 | -
HMR_4383 | fructose-6-phosphate <=> mannose-6-phosphate | cytosol | 5.3.1.8 | MPI | -
HMR_4385 | mannose-6-phosphate => mannose-1-phosphate | cytosol | 5.4.2.8 | POLR3H or PMM1 or ENSG00000140650 | -
HMR_4386 | GDP + mannose-1-phosphate => GDP-mannose + Pi | cytosol | 2.7.7.22, 2.7.7.13 | GMPPA or RNF123 or GMPPB or AMIGO3 | -
HMR_4399 | GDP-mannose => GDP-4-dehydro-6-deoxy-D-mannose + H2O | cytosol | 4.2.1.47 | GMDS | -
HMR_4400 | GDP-4-dehydro-6-deoxy-D-mannose + H+ + NADH => GDP-L-fucose + NAD+ | cytosol | 1.1.1.271 | GFUS | -
HMR_4387 | GTP + mannose-1-phosphate => GDP-mannose + PPi | cytosol | 2.7.7.13 | GMPPA or GMPPB | -
HMR_4316 | D-glucitol + NADP+ <=> glucose + H+ + NADPH | cytosol | 1.1.1.21 | AKR1B1 or AKR1B10 | -
D-Sorbitol Reductase | glucose + H+ + NADPH => D-glucitol + NADP+ | cytosol | 1.1.1.21 | AKR7A2 or AKR1B1 or AKR1A1 | 12071861, 9823300

Subsystem: Fructose and mannose metabolism